# Cardiolipin Biosynthesis CL(15:0/24:0/i-24:0/25:0) (SMP0222312)

Organism: Homo sapiens
Category: Metabolite Pathway / Metabolic

## Description
Cardiolipin (CL) is an important component of the inner mitochondrial membrane where it constitutes about 20% of the total lipid composition. It is essential for the optimal function of numerous enzymes that are involved in mitochondrial energy metabolism (Wikipedia). Cardiolipin biosynthesis occurs mainly in the mitochondria, but there also exists an alternative synthesis route for CDP-diacylglycerol that takes place in the endoplasmic reticulum. This second route may supplement this pathway. All membrane-localized enzymes are coloured dark green in the image. First, dihydroxyacetone phosphate (or glycerone phosphate) from glycolysis is used by the cytosolic enzyme glycerol-3-phosphate dehydrogenase [NAD(+)] to synthesize sn-glycerol 3-phosphate. Second, the mitochondrial outer membrane enzyme glycerol-3-phosphate acyltransferase esterifies an acyl-group to the sn-1 position of sn-glycerol 3-phosphate to form 1-acyl-sn-glycerol 3-phosphate (lysophosphatidic acid or LPA). Third, the enzyme 1-acyl-sn-glycerol-3-phosphate acyltransferase converts LPA into phosphatidic acid (PA or 1,2-diacyl-sn-glycerol 3-phosphate) by esterifying an acyl-group to the sn-2 position of the glycerol backbone. PA is then transferred to the inner mitochondrial membrane to continue cardiolipin synthesis. Fourth, magnesium-dependent phosphatidate cytidylyltransferase catalyzes the conversion of PA into CDP-diacylglycerol. Fifth, CDP-diacylglycerol--glycerol-3-phosphate 3-phosphatidyltransferase synthesizes phosphatidylglycerophosphate (PGP). Sixth, phosphatidylglycerophosphatase and protein-tyrosine phosphatase dephosphorylates PGP to form phosphatidylglycerol (PG). Last, cardiolipin synthase catalyzes the synthesis of cardiolipin by transferring a phosphatidyl group from a second CDP-diacylglycerol to PG. It requires a divalent metal cation cofactor.

## Reactions among these elements
1. Dihydroxyacetone phosphate + NADH => Glycerol 3-phosphate + NAD; catalyst: Glycerol-3-phosphate dehydrogenase [NAD(+)], cytoplasmic (GPD1)
2. CDP-DG(15:0/15:0) + Glycerol 3-phosphate => PGP(15:0/15:0) + Cytidine monophosphate; catalyst: CDP-diacylglycerol--glycerol-3-phosphate 3-phosphatidyltransferase, mitochondrial

## Proteins
Glycerol-3-phosphate dehydrogenase [NAD(+)], cytoplasmic (GPD1, P21695); 1-Acyl-sn-glycerol-3-phosphate acyltransferase epsilon (AGPAT5, Q9NUQ2); Phosphatidate cytidylyltransferase 2 (CDS2, O95674); CDP-diacylglycerol--glycerol-3-phosphate 3-phosphatidyltransferase, mitochondrial (PGS1, Q32NB8); Phosphatidylglycerophosphatase and protein-tyrosine phosphatase 1 (PTPMT1, Q8WUK0); Cardiolipin synthase (CRLS1, Q9UJA2); Glycerol-3-phosphate acyltransferase

## Genes in the diagram
GPAM

## Metabolites
CDP-DG(15:0/15:0); Coenzyme A; Cytidine monophosphate; Cytidine triphosphate; Dihydroxyacetone phosphate; Glycerol 3-phosphate; Hydrogen Ion; LysoPA(15:0/0:0); NAD; NADH; Oleoyl-CoA; PA(15:0/15:0); PG(16:0/16:0); PGP(15:0/15:0); Phosphate; Pyrophosphate; Tetradecanoyl-CoA ; Water

## References
PMID 16678169, PMID 21173190, PMID 22409430, PMID 18238778, PMID 24549054, PMID 7772607, PMID 14702039, PMID 17974005